Aminobenzoate degradation in Clostridium fessum
Subsystem of 2126740.109 (emmamglass/ProbioticsAndWomensHealth), a genome-scale metabolic model of Clostridium fessum. It holds 5 reactions and 7 genes.
The model file names no subsystems; reactions are grouped by the subsystem or pathway that their identifiers have in BiGG, VMH, KEGG or MetaCyc, so a group may be only a fragment of its pathway.
The model names genes by KEGG entries, such as pstg:E8M01_18255. These are probably homologs, not this organism's own genes.

1. vanillin:NAD oxidoreductase (rxn03969_c), EC 1.2.1.67
   Vanillin + H2O + NAD <=> Vanillate + NADH + 2 H+  (cytosol)
   Genes: pstg:E8M01_18255 or phr:C6569_00880

2. Benzoyl phosphate phosphohydrolase (rxn01034_c), EC 3.6.1.7
   Benzoyl phosphate + H2O => Benzoate + Phosphate + H+  (cytosol)
   Genes: rum:CK1_15480

3. Acylamide aminohydrolase (rxn03869_c), EC 3.5.1.4
   Benzamide + H2O => NH3 + Benzoate  (cytosol)
   Genes: lagg:B0E33_10030 or vei:Veis_0353

4. 4-Nitrophenylphosphatase (rxn27618_c), EC 3.1.3.1, 3.1.3.2, 3.1.3.41
   4-Nitrophenyl phosphate + H2O <=> PNP + Phosphate  (cytosol)
   Genes: bprs:CK3_12190

5. (S)-2-Hydroxy-2-Phenylacetate:Acceptor 2-Oxidoreductase (rxn07479_c), EC 1.1.99.31
   (S)-Mandelate + FMN <=> Benzoylformate + FMNH2  (cytosol)
   Genes: bhm:D558_0941

Genes: pstg:E8M01_18255, phr:C6569_00880, rum:CK1_15480, lagg:B0E33_10030, vei:Veis_0353, bprs:CK3_12190, bhm:D558_0941